Lipids in an organism or community that the file does not name
Subsystem of SRR9220442.asm1 (Gibbons-Lab/2021_microbiome_course_data), a genome-scale metabolic model of an organism or community that the file does not name. It holds 3 reactions and 2 genes.
The model file names no subsystems; reactions are grouped by the subsystem or pathway that their identifiers have in BiGG, VMH, KEGG or MetaCyc, so a group may be only a fragment of its pathway.

- Acetoacetyl-CoA + H+ + Nicotinamide adenine dinucleotide - reduced ⇌ S 3 Hydroxybutyryl CoA + Nicotinamide adenine dinucleotide in the cytosol. 3 hydroxyacyl CoA dehydrogenase  acetoacetyl CoA (EC 1.1.1.35), encoded by k141_17_239.
- 3-Hydroxy-2-methylpropanoate + Nicotinamide adenine dinucleotide → H+ + S Methylmalonate semialdehyde + Nicotinamide adenine dinucleotide - reduced in the cytosol. 3 hydroxyacyl CoA dehydrogenase, encoded by k141_17_239.
- Acetyl-CoA + 17 H+ + 6 Malonyl CoA + 12 Nicotinamide adenine dinucleotide phosphate - reduced → 6 CO2 + 7 Coenzyme A + 5 H2O + 12 Nicotinamide adenine dinucleotide phosphate + Tetradecanoate (n-C14:0) in the cytosol. B-ketoacyl synthetase (n-C14:0) (EC 2.3.1.41), encoded by k141_17_317.

Genes: k141_17_239, k141_17_317